AGORA 1.03 Klebsiella sp. 1_1_55: Lysine metabolism
Organism: Klebsiella sp. 1_1_55
11 reactions and 15 genes.

- 6-amino-2-oxohexanoic acid <-> 1-piperideine-2-carboxylate + H2O in the cytosol. 6-Amino-2-oxohexanoate cyclation, no gene assigned.
- L-Aspartate 4-semialdehyde + pyruvate -> 2,3-Dihydrodipicolinate + 2 H2O + H+ in the cytosol. dihydrodipicolinate synthase, encoded by 469608.3.peg.1260 or 469608.3.peg.262 or 469608.3.peg.4031 or 469608.3.peg.4648 or 469608.3.peg.98.
- 2,3-Dihydrodipicolinate + H+ + NADPH -> NADP+ + 2,3,4,5-Tetrahydrodipicolinate in the cytosol. dihydrodipicolinate reductase (NADPH) (EC 1.3.1.26), encoded by 469608.3.peg.4440.
- H2O + Succinyl-CoA + 2,3,4,5-Tetrahydrodipicolinate -> CoA + N-Succinyl-2-L-amino-6-oxoheptanedioate in the cytosol. tetrahydrodipicolinate succinylase (EC 2.3.1.117), encoded by 469608.3.peg.4287.
- 2-Oxoglutarate + N-Succinyl-LL-2,6-diaminoheptanedioate <-> L-glutamate(1-) + N-Succinyl-2-L-amino-6-oxoheptanedioate in the cytosol. succinyldiaminopimelate transaminase (EC 2.6.1.17), encoded by 469608.3.peg.3858.
- Acetyl-CoA + 2-Oxoglutarate + H2O -> CoA + H+ + Homocitrate in the cytosol. homocitrate synthase, encoded by 469608.3.peg.159.
- L-2-Amino-6-oxopimelate -> H2O + H+ + 2,3,4,5-Tetrahydrodipicolinate in the cytosol. L-2-Amino-6-oxopimelate conversion to 2,3,4,5-Tetrahydrodipicolinate (spontaneous), no gene assigned.
- H2O + N-Succinyl-LL-2,6-diaminoheptanedioate -> LL-2,6-Diaminoheptanedioate + Succinate in the cytosol. succinyl-diaminopimelate desuccinylase (EC 3.5.1.18), encoded by 469608.3.peg.105.
- LL-2,6-Diaminoheptanedioate <-> meso-2,6-Diaminoheptanedioate in the cytosol. diaminopimelate epimerase (EC 5.1.1.7), encoded by 469608.3.peg.4986 or 469608.3.peg.806.
- meso-2,6-Diaminoheptanedioate + H+ -> CO2 + L-lysinium(1+) in the cytosol. diaminopimelate decarboxylase (EC 4.1.1.20), encoded by 469608.3.peg.3166.
- H+ + L-lysinium(1+) -> 1,5-Diaminopentane + CO2 in the cytosol. lysine decarboxylase (EC 4.1.1.18), encoded by 469608.3.peg.2552 or 469608.3.peg.4266.

Genes: 469608.3.peg.3166, 469608.3.peg.4986, 469608.3.peg.806, 469608.3.peg.4440, 469608.3.peg.1260, 469608.3.peg.262, 469608.3.peg.4031, 469608.3.peg.4648, 469608.3.peg.98, 469608.3.peg.159, 469608.3.peg.2552, 469608.3.peg.4266, 469608.3.peg.105, 469608.3.peg.3858, 469608.3.peg.4287